Vitamin B6 metabolism in Ligilactobacillus salivarius
Subsystem of Lactobacillus salivarius strain 01M14315 (Tjmoutinho/Lactobacillus), a genome-scale metabolic model of Ligilactobacillus salivarius. It holds 7 reactions and 5 genes.
The model file names no subsystems; reactions are grouped by the subsystem or pathway that their identifiers have in BiGG, VMH, KEGG or MetaCyc, so a group may be only a fragment of its pathway.

1. D-erythrose 4-phosphate:NAD+ oxidoreductase, EC 1.2.1.72
   H2O + NAD + D-Erythrose4-phosphate → NADH + 2 H+ + 4-Phosphoerythronate  (cytosol)
   Genes: 1624__SBML_DOTHSBML_DOT__peg_._911

2. ATP:pyridoxal 5'-phosphotransferase, EC 2.7.1.35
   ATP + Pyridoxal ⇌ ADP + Pyridoxal phosphate + H+  (cytosol)
   Genes: 1624__SBML_DOTHSBML_DOT__peg_._1429 or 1624__SBML_DOTHSBML_DOT__peg_._1294

3. O-Phospho-4-hydroxy-L-threonine phospho-lyase (adding water), EC 4.2.3.1
   H2O + 4-(Phosphonooxy)-threonine → Phosphate + 4-Hydroxy-L-threonine  (cytosol)
   Genes: 1624__SBML_DOTHSBML_DOT__peg_._1297

4. ATP:pyridoxine 5'-phosphotransferase, EC 2.7.1.-, 2.7.1.35
   ATP + Pyridoxol ⇌ ADP + H+ + Pyridoxine phosphate  (cytosol)
   Genes: 1624__SBML_DOTHSBML_DOT__peg_._1429 or 1624__SBML_DOTHSBML_DOT__peg_._1294

5. ATP:pyridoxal 5'-phosphotransferase, EC 2.7.1.35
   ATP + PM ⇌ ADP + H+ + Pyridoxamine phosphate  (cytosol)
   Genes: 1624__SBML_DOTHSBML_DOT__peg_._1429 or 1624__SBML_DOTHSBML_DOT__peg_._1294

6. O-Phospho-4-hydroxy-L-threonine:2-oxoglutarate aminotransferase, EC 2.6.1.52
   2-Oxoglutarate + 4-(Phosphonooxy)-threonine ⇌ L-Glutamate + 2-Oxo-3-hydroxy-4-phosphobutanoate  (cytosol)
   Genes: 1624__SBML_DOTHSBML_DOT__peg_._1530

7. Pyridoxal 5-phosphate synthase
   L-Glutamine + Glyceraldehyde3-phosphate + D-Ribulose5-phosphate → 3 H2O + Phosphate + Pyridoxal phosphate + L-Glutamate + H+  (cytosol)

Genes: 1624__SBML_DOTHSBML_DOT__peg_._911, 1624__SBML_DOTHSBML_DOT__peg_._1429, 1624__SBML_DOTHSBML_DOT__peg_._1294, 1624__SBML_DOTHSBML_DOT__peg_._1297, 1624__SBML_DOTHSBML_DOT__peg_._1530